Pentose phosphate pathway in Prevotella salivae DSM 15606
Subsystem of AGORA 1.03 Prevotella salivae DSM 15606, a genome-scale metabolic model of Prevotella salivae DSM 15606. It holds 14 reactions and 10 genes.

1. Deoxyribokinase (DRBK), EC 2.7.1.15
   ATP + 2-deoxy-D-ribose => 2-deoxy-D-ribose 5-phosphate(2-) + ADP + H+  (cytosol)
   Genes: 888832.3.peg.1072

2. 2-dehydro-3-deoxy-D-gluconate-6-phosphate (EDA_R)
   2-Dehydro-3-deoxy-D-gluconate 6-phosphate <=> Glyceraldehyde 3-phosphate + pyruvate  (cytosol)
   Genes: 888832.3.peg.2134

3. Transketolase (TKT1), EC 2.2.1.1
   alpha-D-Ribose 5-phosphate + D-xylulose 5-phosphate(2-) <=> Glyceraldehyde 3-phosphate + Sedoheptulose 7-phosphate  (cytosol)
   Genes: 888832.3.peg.665

4. Transketolase (TKT2), EC 2.2.1.1
   D-Erythrose 4-phosphate + D-xylulose 5-phosphate(2-) <=> D-Fructose 6-phosphate + Glyceraldehyde 3-phosphate  (cytosol)
   Genes: 888832.3.peg.665

5. ATPSedoheptulose 7-phosphate 1-phosphotransferase (PFK_3), EC 2.7.1, 2.7.1.11
   ATP + Sedoheptulose 7-phosphate => ADP + H+ + Sedoheptulose 1,7-bisphosphate  (cytosol)
   Genes: 888832.3.peg.1645

6. Sedoheptulose 1,7-bisphosphate D-glyceraldehyde-3-phosphate-lyase (FBA3), EC 4.1.2, 4.1.2.13
   Sedoheptulose 1,7-bisphosphate <=> Dihydroxyacetone phosphate + D-Erythrose 4-phosphate  (cytosol)
   Genes: 888832.3.peg.263

7. Phosphopentomutase (PPM), EC 5.4.2, 5.4.2.2, 5.4.2.7
   alpha-D-Ribose 1-phosphate <=> alpha-D-Ribose 5-phosphate  (cytosol)

8. Phosphoribosylpyrophosphate Synthetase (PRPPS), EC 2.7.6.1
   ATP + alpha-D-Ribose 5-phosphate <=> AMP + H+ + 5-Phospho-alpha-D-ribose 1-diphosphate  (cytosol)
   Genes: 888832.3.peg.1856

9. Ribose-5-Phosphate Isomerase (RPI), EC 5.3.1.6
   alpha-D-Ribose 5-phosphate <=> D-ribulose 5-phosphate(2-)  (cytosol)
   Genes: 888832.3.peg.664

10. Ribulose 5-Phosphate 3-Epimerase (RPE), EC 5.1.3.1
   D-ribulose 5-phosphate(2-) <=> D-xylulose 5-phosphate(2-)  (cytosol)
   Genes: 888832.3.peg.2555

11. Ribokinase (RBK), EC 2.7.1.15
   ATP + D-ribose => ADP + H+ + alpha-D-Ribose 5-phosphate  (cytosol)
   Genes: 888832.3.peg.1072

12. D-Ribulokinase (RBK_D)
   ATP + D-ribulose => ADP + H+ + D-ribulose 5-phosphate(2-)  (cytosol)
   Genes: 888832.3.peg.859

13. L-ribulokinase (L-ribulose) (RBK_L1), EC 2.7.1.16
   ATP + L-Ribulose => ADP + H+ + L-Ribulose 5-phosphate  (cytosol)
   Genes: 888832.3.peg.859

14. Xylulokinase (XYLK), EC 2.7.1.17
   ATP + D-xylulose => ADP + H+ + D-xylulose 5-phosphate(2-)  (cytosol)
   Genes: 888832.3.peg.2166

Genes: 888832.3.peg.1072, 888832.3.peg.2134, 888832.3.peg.263, 888832.3.peg.1645, 888832.3.peg.1856, 888832.3.peg.859, 888832.3.peg.2555, 888832.3.peg.664, 888832.3.peg.665, 888832.3.peg.2166